melibiose degradation in an organism or community that the file does not name
Subsystem of protein (wtscott31/megasphaera-mjr8396c-gem), a genome-scale metabolic model of an organism or community that the file does not name. It holds 31 reactions and 1 gene.

- H2O + Galactosylglycerol -> Glycerol + Galactose in the cytosol. Galactosylglycerol galactohydrolase (EC 3.2.1.22), encoded by WP_038445233.1. KEGG R01104; MetaNetX MNXR100115.
- H2O + Galactinol -> Galactose + L-Inositol in the cytosol. 3-O-alpha-D-Galactosyl-1D-myo-inositol galactohydrolase (EC 3.2.1.22), encoded by WP_038445233.1. KEGG R01194, R06093; MetaNetX MNXR99984.
- H2O + Epimelibiose -> Galactose + D-Mannose in the cytosol. Epimelibiose galactohydrolase (EC 3.2.1.22), encoded by WP_038445233.1. KEGG R01329, R06142; MetaNetX MNXR97918.
- H2O + Melibiitol -> Sorbitol + Galactose in the cytosol. Melibiitol galactohydrolase (EC 3.2.1.22), encoded by WP_038445233.1. KEGG R02926; MetaNetX MNXR101463.
- H2O + D-Galactosyl-D-galactosyl-D-glucosyl-N-acylsphingosine -> Galactose + LacCer in the cytosol. D-Galactosyl-D-galactosyl-D-glucosyl-N-acylsphingosine (EC 3.2.1.22), encoded by WP_038445233.1.
- H2O + Stachyose -> Galactose + Melitose in the cytosol. a-galactosidase (stachyose) (EC 3.2.1.22), encoded by WP_038445233.1. KEGG R03634, R06152; MetaNetX MNXR100010.
- H2O + Melitose -> Sucrose + Galactose in the cytosol. Raffinose galactohydrolase (EC 3.2.1.22), encoded by WP_038445233.1. KEGG R01103, R06070; MetaNetX MNXR103419.
- H2O + Melitose -> Sucrose + beta D-Galactose in the cytosol. Raffinose galactohydrolase (EC 3.2.1.22), encoded by WP_038445233.1.
- H2O + Melitose -> Sucrose + alpha-D-Galactose in the cytosol. Raffinose galactohydrolase (EC 3.2.1.22), encoded by WP_038445233.1.
- H2O + Digalactosylceramide <-> Galactose + Cerebroside in the cytosol. alpha-galactosidase, putative / melibiase, putative / alpha-D-galactoside galactohydrolase, putative (EC 3.2.1.22), encoded by WP_038445233.1.
- H2O + DGDG <-> Galactose + MGDG in the cytosol. alpha-galactosidase, putative / melibiase, putative / alpha-D-galactoside galactohydrolase, putative (EC 3.2.1.22), encoded by WP_038445233.1.
- H2O + Manninotriose -> Galactose + Melibiose in the cytosol. rxn03838 (EC 3.2.1.22), encoded by WP_038445233.1. KEGG R05549, R06096; MetaNetX MNXR101747.
- H2O + Melibiose -> D-Glucose + Galactose in the cytosol. melibiose galactohydrolase (EC 3.2.1.22), encoded by WP_038445233.1. KEGG R01101, R06091; MetaNetX MNXR97317.
- H2O + Melibiose -> beta-D-Glucose + alpha-D-Galactose in the cytosol. alpha-D-galactosidase (EC 3.2.1.22), encoded by WP_038445233.1.
- H2O + Melibiose -> ALPHA-D-GLUCOSE + alpha-D-Galactose in the cytosol. melibiose galactohydrolase (EC 3.2.1.22), encoded by WP_038445233.1.
- H2O + Digalactosylceramide -> Galactose + Cerebroside in the cytosol. Digalactosylceramide galactohydrolase (EC 3.2.1.22), encoded by WP_038445233.1.
- H2O + DGDG -> Galactose + MGDG in the cytosol. Digalactosyl-diacylglycerol galactohydrolase (EC 3.2.1.22), encoded by WP_038445233.1. KEGG R04470; MetaNetX MNXR108908.
- H2O + Galactosylglycerol -> Glycerol + beta D-Galactose in the cytosol. Galactosylglycerol galactohydrolase (EC 3.2.1.22), encoded by WP_038445233.1.
- H2O + Galactosylglycerol -> Glycerol + alpha-D-Galactose in the cytosol. Galactosylglycerol galactohydrolase (EC 3.2.1.22), encoded by WP_038445233.1.
- H2O + Galactinol -> L-Inositol + beta D-Galactose in the cytosol. 1-alpha-D-Galactosyl-myo-inositol galactohydrolase (EC 3.2.1.22), encoded by WP_038445233.1.
- H2O + Galactinol -> L-Inositol + alpha-D-Galactose in the cytosol. 1-alpha-D-Galactosyl-myo-inositol galactohydrolase (EC 3.2.1.22), encoded by WP_038445233.1.
- H2O + Epimelibiose -> alpha-D-Galactose + ALPHA-D-MANNOSE in the cytosol. Epimelibiose galactohydrolase (EC 3.2.1.22), encoded by WP_038445233.1.
- H2O + Melibiitol -> Sorbitol + beta D-Galactose in the cytosol. Melibiitol galactohydrolase (EC 3.2.1.22), encoded by WP_038445233.1.
- H2O + Melibiitol -> Sorbitol + alpha-D-Galactose in the cytosol. Melibiitol galactohydrolase (EC 3.2.1.22), encoded by WP_038445233.1.
- H2O + Stachyose -> Melitose + beta D-Galactose in the cytosol. R03634 (EC 3.2.1.22), encoded by WP_038445233.1.
- H2O + Stachyose -> Melitose + alpha-D-Galactose in the cytosol. R03634 (EC 3.2.1.22), encoded by WP_038445233.1.
- H2O + Digalactosylceramide -> beta D-Galactose + Cerebroside in the cytosol. Digalactosylceramide galactohydrolase (EC 3.2.1.22), encoded by WP_038445233.1.
- H2O + Digalactosylceramide -> Cerebroside + alpha-D-Galactose in the cytosol. Digalactosylceramide galactohydrolase (EC 3.2.1.22), encoded by WP_038445233.1.
- H2O + 2,3-Di-O-acyl-1-O-(6-O-alpha-D-galactosyl-beta-D-galactosyl)-D- glycerol -> beta D-Galactose + MGDG in the cytosol. Digalactosyl-diacylglycerol galactohydrolase (EC 3.2.1.22), encoded by WP_038445233.1.
- H2O + 2,3-Di-O-acyl-1-O-(6-O-alpha-D-galactosyl-beta-D-galactosyl)-D- glycerol -> MGDG + alpha-D-Galactose in the cytosol. Digalactosyl-diacylglycerol galactohydrolase (EC 3.2.1.22), encoded by WP_038445233.1.
- H2O + Manninotriose -> Melibiose + alpha-D-Galactose in the cytosol. R05549 (EC 3.2.1.22), encoded by WP_038445233.1.